Genome-scale model of Yarrowia lipolytica W29 (yhong075-sketch/iyali26_gem): Glutathione metabolism
Organism: Yarrowia lipolytica
11 reactions and 11 genes.

1. 5-oxo-L-proline amidohydrolase (ATP-hydrolysing) (R1932), EC 3.5.2.9
   2 H2O + ATP + 5-oxoproline -> phosphate + L-glutamate + ADP  (cytoplasm)
   Genes: YALI1_E03039g [YALI1E03039g]

2. gamma-glutamylcysteine synthetase (R320), EC 6.3.2.2
   L-glutamate + ATP + L-cysteine -> H+_p+1 + phosphate + ADP + L-gamma-glutamyl-L-cysteine  (cytoplasm)
   Genes: YALI1_E35520g [YALI1E35520g]

3. glutathione oxidoreductase (R339), EC 1.8.1.7
   H+_p+1 + NADPH + glutathione disulfide -> NADP(+)_C21H28N7O17P3 + 2 glutathione  (cytoplasm)
   Genes: YALI1_B17838g [YALI1B17838g] or (YALI1_C06951g [YALI1C06951g] and COBRAProtein374 [YALI1E21406g])

4. g-glutamyltransferase (R317), EC 2.3.2.2
   L-alanine + glutathione -> L-cysteinylglycine + L-gamma-glutamyl-L-alanine  (cytoplasm)
   Genes: YALI1_C15945g [YALI1C15945g]

5. glutathione gamma-glutamylaminopeptidase (R1937), EC 3.4.19.13, 2.3.2.2, 3.4.19.-
   H2O + glutathione <-> L-glutamate + L-cysteinylglycine  (cytoplasm)
   Genes: YALI1_C15945g [YALI1C15945g] or YALI1_C28621g [YALI1C28621g]

6. glutathione peridoxase (R341), EC 1.11.1.9
   hydrogen peroxide + 2 glutathione <-> 2 H2O + glutathione disulfide  (cytoplasm)
   Genes: YALI1_C06951g [YALI1C06951g] or YALI1_E02906g [YALI1E02906g]

7. glutathione gamma-glutamylaminopeptidase (R2201), EC 2.3.2.2, 3.4.19.-, 3.4.19.13
   H2O + glutathione -> L-glutamate + Cys-Gly  (cytoplasm)
   Genes: YALI1_C15945g [YALI1C15945g] or YALI1_C28621g [YALI1C28621g]

8. L-cysteinylglycine dipeptidase (R2200), EC 3.4.11.1, 3.4.13.18, 3.4.11.-, 3.4.11.2, 3.4.13.-, 3.4.11.23
   H2O + Cys-Gly <-> L-glycine + L-cysteine  (cytoplasm)
   Genes: YALI1_F23706g [YALI1F23706g]

9. glutathione synthetase (R343), EC 6.3.2.3
   ATP + L-glycine + L-gamma-glutamyl-L-cysteine + H+_p+1 -> phosphate + ADP + glutathione  (cytoplasm)
   Genes: YALI1_C25029g [YALI1C25029g]

10. glutathione oxidoreductase (R340), EC 1.8.1.7
   H+_p+1 + NADPH + glutathione disulfide -> NADP(+)_C21H28N7O17P3 + 2 glutathione  (mitochondria)
   Genes: COBRAProtein374 [YALI1E21406g] and YALI1_F28092g [YALI1F28092g]

11. glutathione peroxidase, mitochondria (R342), EC 1.11.1.9
   hydrogen peroxide + 2 glutathione <-> 2 H2O + glutathione disulfide  (mitochondria)
   Genes: YALI1_F28092g [YALI1F28092g]

Genes: YALI1_C15945g, YALI1_E35520g, YALI1_B17838g, YALI1_C06951g, COBRAProtein374, YALI1_F28092g, YALI1_E02906g, YALI1_C25029g, YALI1_E03039g, YALI1_C28621g, YALI1_F23706g